One subsystem of SRR9206461.asm1 (Gibbons-Lab/2021_microbiome_course_data), a genome-scale metabolic model of an organism or community that the file does not name: 4 reactions and 3 genes.
The model file names no subsystems; reactions are grouped by the subsystem or pathway that their identifiers have in BiGG, VMH, KEGG or MetaCyc, so a group may be only a fragment of its pathway.

1. Se-Adenosylselenohomocysteine hydrolase, EC 3.3.1.1
   H2O + Se-Adenosylselenohomocysteine → Adenosine + Selenohomocysteine  (cytosol)
   Genes: k141_67_76
   MetaNetX MNXR104302

2. Se-Adenosylselenohomocysteine hydrolase, EC 3.3.1.1
   H2O + Se-Adenosylselenohomocysteine ⇌ Adenosine + Selenohomocysteine  (cytosol)
   Genes: k141_67_76
   MetaNetX MNXR104302

3. O3-Acetyl-L-serine acetate-lyase (adding hydrogen sulfide), cytosol, EC 2.5.1.47
   O-Acetyl-L-serine + Selenide → Acetate + Selenocysteine  (cytosol)
   Genes: k141_59_123
   KEGG R03601; MetaNetX MNXR95414

4. Selenocysteine lyase (nadph)
   NADPH + Selenocysteine → L-Alanine + NADP+ + Selenide  (cytosol)
   Genes: k141_68_8
   MetaNetX MNXR104313

Genes: k141_59_123, k141_67_76, k141_68_8

Subsystem: Selenoamino acid metabolism